Pathway: Biosynthesis of nucleotide sugars - Candidatus Nitrosotenuis cloacae
KEGG pathway tah01250
Organism: Candidatus Nitrosotenuis cloacae (Prokaryotes > Archaea > Nitrososphaerota > Nitrosotenuis)
Projected from a reference pathway through KEGG orthologs, so not all of it need apply to this organism.
Class: Pathway map

## dTDP-L-Rha biosynthesis, Glc-1P => dTDP-L-Rha (module M00793, complete in this genome)
(1) D-Glucose 1-phosphate => dTDP-glucose. dTTP + D-Glucose 1-phosphate <=> Diphosphate + dTDP-glucose (R02328, EC 2.7.7.24). Catalysed by glucose-1-phosphate thymidylyltransferase: SU86_006965.
(2) dTDP-glucose => dTDP-4-oxo-6-deoxy-D-glucose. dTDP-glucose <=> dTDP-4-oxo-6-deoxy-D-glucose + H2O (R06513, EC 4.2.1.46). Catalysed by dTDP-glucose 4,6-dehydratase: SU86_006970.
(3) dTDP-4-oxo-6-deoxy-D-glucose <=> dTDP-4-dehydro-beta-L-rhamnose (R06514, EC 5.1.3.13). Catalysed by dTDP-4-dehydrorhamnose 3,5-epimerase: SU86_007000.
(4) dTDP-4-dehydro-beta-L-rhamnose => dTDP-L-rhamnose. dTDP-L-rhamnose + NADP+ <=> dTDP-4-dehydro-beta-L-rhamnose + NADPH + H+ (R02777, EC 1.1.1.133). Catalysed by dTDP-4-dehydrorhamnose reductase: SU86_006990.

## GDP-Man biosynthesis, Fru-6P => GDP-Man (module M01000, complete in this genome)
(1) D-Fructose 6-phosphate <=> D-Mannose 6-phosphate. D-Mannose 6-phosphate <=> D-Fructose 6-phosphate (R00772, EC 5.3.1.8). Catalysed by glucose/mannose-6-phosphate isomerase: SU86_007140.
(2) D-Mannose 6-phosphate <=> D-Mannose 1-phosphate (R01818, EC 5.4.2.8). Catalysed by phosphomannomutase / phosphoglucomutase: SU86_007800.
(3) D-Mannose 1-phosphate => GDP-mannose. GTP + D-Mannose 1-phosphate <=> Diphosphate + GDP-mannose (R00885, EC 2.7.7.13). Catalysed by mannose-1-phosphate guanylyltransferase: SU86_001925, SU86_003380, SU86_003925.

## UDP-GlcNAc biosynthesis, eukaryotes, Fru-6P => UDP-GlcNAc (module M00892, partly present)
(1) D-Fructose 6-phosphate => D-Glucosamine 6-phosphate. L-Glutamine + D-Fructose 6-phosphate <=> L-Glutamate + D-Glucosamine 6-phosphate (R00768, EC 2.6.1.16). Catalysed by glutamine---fructose-6-phosphate transaminase (isomerizing): SU86_004340.
(2) D-Glucosamine 6-phosphate => N-Acetyl-D-glucosamine 6-phosphate. Acetyl-CoA + D-Glucosamine 6-phosphate <=> CoA + N-Acetyl-D-glucosamine 6-phosphate (R02058, EC 2.3.1.4). Catalysed by glucosamine-phosphate N-acetyltransferase: SU86_003385.
(3) N-Acetyl-D-glucosamine 6-phosphate => N-Acetyl-alpha-D-glucosamine 1-phosphate. Reaction R08193. No gene is listed for this step.
(4) N-Acetyl-alpha-D-glucosamine 1-phosphate => UDP-N-acetyl-alpha-D-glucosamine. Reaction R00416. No gene is listed for this step.

## CDP-Abe biosynthesis, Glc-1P => CDP-Abe (module M01030, partly present)
(1) D-Glucose 1-phosphate => CDP-glucose. CTP + D-Glucose 1-phosphate <=> Diphosphate + CDP-glucose (R00956, EC 2.7.7.33). Catalysed by glucose-1-phosphate cytidylyltransferase: SU86_007015.
(2) CDP-glucose => CDP-4-dehydro-6-deoxy-D-glucose. CDP-glucose <=> CDP-4-dehydro-6-deoxy-D-glucose + H2O (R02426, EC 4.2.1.45). Catalysed by CDP-glucose 4,6-dehydratase: SU86_007010.
(3) CDP-4-dehydro-6-deoxy-D-glucose => CDP-4-dehydro-3,6-dideoxy-D-glucose. Reaction R03391 or R03392. No gene is listed for this step.
(4) CDP-4-dehydro-3,6-dideoxy-D-glucose => CDP-abequose. Reaction R08711. No gene is listed for this step.

## Further reactions
- UDP-N-acetyl-alpha-D-glucosamine => N-Acetyl-D-mannosamine. UDP-N-acetyl-alpha-D-glucosamine + H2O <=> N-Acetyl-D-mannosamine + UDP (R00414, EC 3.2.1.183). Catalysed by UDP-N-acetylglucosamine 2-epimerase (hydrolysing): SU86_007045.
- GDP-4-dehydro-6-deoxy-D-mannose => GDP-4-amino-4,6-dideoxy-alpha-D-mannose. GDP-4-amino-4,6-dideoxy-alpha-D-mannose + 2-Oxoglutarate <=> GDP-4-dehydro-6-deoxy-D-mannose + L-Glutamate (R10460, EC 2.6.1.102). Catalysed by perosamine synthetase: SU86_005995, SU86_007125.
- alpha-D-Glucose 6-phosphate => D-Glucose 1-phosphate. D-Glucose 1-phosphate <=> alpha-D-Glucose 6-phosphate (R00959, EC 5.4.2.2). Catalysed by phosphomannomutase / phosphoglucomutase: SU86_007800.
- N,N'-Diacetyllegionaminate => CMP-N,N'-diacetyllegionaminate. CTP + N,N'-Diacetyllegionaminate <=> CMP-N,N'-diacetyllegionaminate + Diphosphate (R10182, EC 2.7.7.82). Catalysed by CMP-N,N'-diacetyllegionaminic acid synthase: SU86_007060.
- alpha-D-Galactose 1-phosphate => UDP-alpha-D-galactose. UDP-glucose + alpha-D-Galactose 1-phosphate <=> D-Glucose 1-phosphate + UDP-alpha-D-galactose (R00955, EC 2.7.7.12). Catalysed by UDPglucose--hexose-1-phosphate uridylyltransferase: SU86_003395.
- UDP-glucose <=> UDP-alpha-D-galactose (R00291, EC 5.1.3.2). Catalysed by UDP-glucose 4-epimerase: SU86_006860, SU86_006915, SU86_006925.
- alpha-D-Glucose 6-phosphate <=> D-Fructose 6-phosphate (R13199, EC 5.3.1.9). Catalysed by glucose/mannose-6-phosphate isomerase: SU86_007140.
- D-Fructose => D-Fructose 6-phosphate. ATP + D-Fructose <=> ADP + D-Fructose 6-phosphate (R00760, EC 2.7.1.4). Catalysed by fructokinase: SU86_004690.

## Modules complete in this genome
- dTDP-L-Rha biosynthesis, Glc-1P => dTDP-L-Rha (M00793)
- GDP-Man biosynthesis, Fru-6P => GDP-Man (M01000)
